Pathway: Metabolic pathways - Curtobacterium sp. BH-2-1-1 (part 1 of 6)
KEGG pathway cub01100
Organism: Curtobacterium sp. BH-2-1-1 (Prokaryotes > Bacteria > Actinomycetota > Curtobacterium)
Genes are placed on KEGG's reference pathway by orthology. The organism may not use every step.
Class: Pathway map

[Tetrahydrofolate biosynthesis, GTP => THF (module M00126, complete in this genome)]
1) GTP <=> Formamidopyrimidine nucleoside triphosphate. GTP + H2O <=> Formamidopyrimidine nucleoside triphosphate (R00428, EC 3.5.4.16). Catalysed by GTP cyclohydrolase IA: BJK06_09045.
2) Formamidopyrimidine nucleoside triphosphate <=> 2,5-Diaminopyrimidine nucleoside triphosphate. Formamidopyrimidine nucleoside triphosphate + H2O <=> 2,5-Diaminopyrimidine nucleoside triphosphate + Formate (R05046, EC 3.5.4.16). Catalysed by GTP cyclohydrolase IA: BJK06_09045.
3) 2,5-Diaminopyrimidine nucleoside triphosphate <=> 2,5-Diamino-6-(5'-triphosphoryl-3',4'-trihydroxy-2'-oxopentyl)-amino-4-oxopyrimidine (R05048, EC 3.5.4.16). Catalysed by GTP cyclohydrolase IA: BJK06_09045.
4) 2,5-Diamino-6-(5'-triphosphoryl-3',4'-trihydroxy-2'-oxopentyl)-amino-4-oxopyrimidine <=> 7,8-Dihydroneopterin 3'-triphosphate. 7,8-Dihydroneopterin 3'-triphosphate + H2O <=> 2,5-Diamino-6-(5'-triphosphoryl-3',4'-trihydroxy-2'-oxopentyl)-amino-4-oxopyrimidine (R04639, EC 3.5.4.16). Catalysed by GTP cyclohydrolase IA: BJK06_09045.
5) 7,8-Dihydroneopterin 3'-triphosphate <=> Dihydroneopterin phosphate. Reaction R04638. No gene is listed for this step.
6) Dihydroneopterin phosphate <=> 7,8-Dihydroneopterin. Reaction R04621. No gene is listed for this step.
* Alternative to steps 5-6: 7,8-Dihydroneopterin 3'-triphosphate <=> 7,8-Dihydroneopterin. 7,8-Dihydroneopterin 3'-triphosphate + 3 H2O <=> 7,8-Dihydroneopterin + 3 Orthophosphate (R04620, EC 3.1.3.1). Catalysed by alkaline phosphatase: BJK06_17375.
7) 7,8-Dihydroneopterin <=> 6-(Hydroxymethyl)-7,8-dihydropterin. 7,8-Dihydroneopterin <=> Glycolaldehyde + 6-(Hydroxymethyl)-7,8-dihydropterin (R03504, EC 4.1.2.25). Catalysed by 7,8-dihydroneopterin aldolase/epimerase/oxygenase: BJK06_07230.
8) 6-(Hydroxymethyl)-7,8-dihydropterin <=> 6-Hydroxymethyl-7,8-dihydropterin diphosphate. ATP + 6-(Hydroxymethyl)-7,8-dihydropterin <=> AMP + 6-Hydroxymethyl-7,8-dihydropterin diphosphate (R03503, EC 2.7.6.3). Catalysed by 2-amino-4-hydroxy-6-hydroxymethyldihydropteridine diphosphokinase: BJK06_07225.
9) From the product of step 7: 6-(Hydroxymethyl)-7,8-dihydropterin <=> Dihydropteroate. 6-(Hydroxymethyl)-7,8-dihydropterin + 4-Aminobenzoate <=> Dihydropteroate + H2O (R03066, EC 2.5.1.15). Catalysed by dihydropteroate synthase: BJK06_07235.
10) From the product of step 8: 6-Hydroxymethyl-7,8-dihydropterin diphosphate <=> Dihydropteroate. 6-Hydroxymethyl-7,8-dihydropterin diphosphate + 4-Aminobenzoate <=> Diphosphate + Dihydropteroate (R03067, EC 2.5.1.15). Catalysed by dihydropteroate synthase: BJK06_07235.
11) Dihydropteroate <=> Dihydrofolate. ATP + Dihydropteroate + L-Glutamate <=> ADP + Orthophosphate + Dihydrofolate (R02237, EC 6.3.2.12, 6.3.2.17). Catalysed by dihydrofolate synthase / folylpolyglutamate synthase: BJK06_02465.
12) Dihydrofolate <=> Tetrahydrofolate. Tetrahydrofolate + NAD+ <=> Dihydrofolate + NADH + H+ (R00936, EC 1.5.1.3). Catalysed by dihydrofolate reductase: BJK06_02120. Alternatively: Tetrahydrofolate + NADP+ <=> Dihydrofolate + NADPH + H+ (R00939, EC 1.5.1.3). Catalysed by dihydrofolate reductase: BJK06_02120.

[Pentose phosphate pathway (Pentose phosphate cycle) (module M00004, complete in this genome)]
1) beta-D-Glucose 6-phosphate <=> D-Glucono-1,5-lactone 6-phosphate. beta-D-Glucose 6-phosphate + NADP+ <=> D-Glucono-1,5-lactone 6-phosphate + NADPH + H+ (R02736, EC 1.1.1.363, 1.1.1.49). Catalysed by glucose-6-phosphate 1-dehydrogenase: BJK06_00030, BJK06_12460, BJK06_15690. Alternatively: beta-D-Glucose 6-phosphate + NAD+ <=> D-Glucono-1,5-lactone 6-phosphate + NADH + H+ (R10907, EC 1.1.1.363). Catalysed by glucose-6-phosphate 1-dehydrogenase: BJK06_00030, BJK06_12460, BJK06_15690.
2) D-Glucono-1,5-lactone 6-phosphate <=> 6-Phospho-D-gluconate. D-Glucono-1,5-lactone 6-phosphate + H2O <=> 6-Phospho-D-gluconate (R02035, EC 3.1.1.31). Catalysed by 6-phosphogluconolactonase: BJK06_00040; 6-phosphogluconolactonase: BJK06_05390.
3) 6-Phospho-D-gluconate <=> D-Ribulose 5-phosphate. 6-Phospho-D-gluconate + NADP+ <=> D-Ribulose 5-phosphate + CO2 + NADPH + H+ (R01528, EC 1.1.1.44). Catalysed by 6-phosphogluconate dehydrogenase: BJK06_03960, BJK06_08090. Alternatively: 6-Phospho-D-gluconate + NAD+ <=> D-Ribulose 5-phosphate + CO2 + NADH + H+ (R10221, EC 1.1.1.343). Catalysed by 6-phosphogluconate dehydrogenase: BJK06_03960, BJK06_08090.
4) D-Ribulose 5-phosphate <=> D-Xylulose 5-phosphate (R01529, EC 5.1.3.1). Catalysed by ribulose-phosphate 3-epimerase: BJK06_00280.
5) From the product of step 3: D-Ribulose 5-phosphate <=> D-Ribose 5-phosphate. D-Ribose 5-phosphate <=> D-Ribulose 5-phosphate (R01056, EC 5.3.1.6). Catalysed by ribose 5-phosphate isomerase B: BJK06_01760, BJK06_02690, BJK06_12995.
6) D-Ribose 5-phosphate + D-Xylulose 5-phosphate <=> Sedoheptulose 7-phosphate + D-Glyceraldehyde 3-phosphate. Sedoheptulose 7-phosphate + D-Glyceraldehyde 3-phosphate <=> D-Ribose 5-phosphate + D-Xylulose 5-phosphate (R01641, EC 2.2.1.1). Catalysed by transketolase: BJK06_00015.
7) Sedoheptulose 7-phosphate + D-Glyceraldehyde 3-phosphate <=> D-Erythrose 4-phosphate + D-Fructose 6-phosphate (R08575, EC 2.2.1.2). Catalysed by transaldolase: BJK06_00020, BJK06_03630.
8) D-Erythrose 4-phosphate + D-Xylulose 5-phosphate <=> D-Fructose 6-phosphate + D-Glyceraldehyde 3-phosphate. D-Fructose 6-phosphate + D-Glyceraldehyde 3-phosphate <=> D-Erythrose 4-phosphate + D-Xylulose 5-phosphate (R01067, EC 2.2.1.1). Catalysed by transketolase: BJK06_00015.
9) D-Fructose 6-phosphate <=> alpha-D-Glucose 6-phosphate. alpha-D-Glucose 6-phosphate <=> D-Fructose 6-phosphate (R13199, EC 5.3.1.9). Catalysed by glucose-6-phosphate isomerase: BJK06_00025, BJK06_11735.
10) alpha-D-Glucose 6-phosphate <=> beta-D-Glucose 6-phosphate (R02739, EC 5.3.1.9). Catalysed by glucose-6-phosphate isomerase: BJK06_00025, BJK06_11735.

[Citrate cycle (TCA cycle, Krebs cycle) (module M00009, complete in this genome)]
1) Acetyl-CoA + Oxaloacetate <=> Citrate. Citrate + CoA <=> Acetyl-CoA + H2O + Oxaloacetate (R00351, EC 2.3.3.1). Catalysed by citrate synthase: BJK06_03410.
2) Citrate <=> Isocitrate. Citrate <=> cis-Aconitate + H2O (R01325, EC 4.2.1.3). Catalysed by aconitate hydratase A / 2-methylisocitrate dehydratase: BJK06_16565. Then: Isocitrate <=> cis-Aconitate + H2O (R01900, EC 4.2.1.3). Catalysed by aconitate hydratase A / 2-methylisocitrate dehydratase: BJK06_16565. Alternatively: Citrate <=> Isocitrate (R01324, EC 4.2.1.3). Catalysed by aconitate hydratase A / 2-methylisocitrate dehydratase: BJK06_16565.
3) Isocitrate <=> 2-Oxoglutarate. Isocitrate + NADP+ <=> Oxalosuccinate + NADPH + H+ (R01899, EC 1.1.1.42). Catalysed by isocitrate dehydrogenase: BJK06_08650. Then: Oxalosuccinate <=> 2-Oxoglutarate + CO2 (R00268, EC 1.1.1.42). Catalysed by isocitrate dehydrogenase: BJK06_08650. Alternatively: Isocitrate + NADP+ <=> 2-Oxoglutarate + CO2 + NADPH + H+ (R00267, EC 1.1.1.42). Catalysed by isocitrate dehydrogenase: BJK06_08650.
4) 2-Oxoglutarate + Enzyme N6-(lipoyl)lysine => [Dihydrolipoyllysine-residue succinyltransferase] S-succinyldihydrolipoyllysine. 2-Oxoglutarate + Thiamin diphosphate <=> 3-Carboxy-1-hydroxypropyl-ThPP + CO2 (R00621, EC 1.2.4.2). Catalysed by multifunctional 2-oxoglutarate metabolism enzyme: kgd (BJK06_01120). Then: 3-Carboxy-1-hydroxypropyl-ThPP + Enzyme N6-(lipoyl)lysine <=> [Dihydrolipoyllysine-residue succinyltransferase] S-succinyldihydrolipoyllysine + Thiamin diphosphate (R03316, EC 1.2.4.2). Catalysed by multifunctional 2-oxoglutarate metabolism enzyme: kgd. Alternatively: 2-Oxoglutarate + Enzyme N6-(lipoyl)lysine <=> [Dihydrolipoyllysine-residue succinyltransferase] S-succinyldihydrolipoyllysine + CO2 (R01700, EC 1.2.4.2). Catalysed by multifunctional 2-oxoglutarate metabolism enzyme: kgd.
5) [Dihydrolipoyllysine-residue succinyltransferase] S-succinyldihydrolipoyllysine => Succinyl-CoA + Enzyme N6-(dihydrolipoyl)lysine. Succinyl-CoA + Enzyme N6-(dihydrolipoyl)lysine <=> CoA + [Dihydrolipoyllysine-residue succinyltransferase] S-succinyldihydrolipoyllysine (R02570, EC 2.3.1.61). Catalysed by multifunctional 2-oxoglutarate metabolism enzyme: kgd.
6) Enzyme N6-(dihydrolipoyl)lysine <=> Enzyme N6-(lipoyl)lysine. Enzyme N6-(dihydrolipoyl)lysine + NAD+ <=> Enzyme N6-(lipoyl)lysine + NADH + H+ (R07618, EC 1.8.1.4). Catalysed by dihydrolipoyl dehydrogenase: BJK06_16480.
7) Succinyl-CoA <=> Succinate. ATP + Succinate + CoA <=> ADP + Orthophosphate + Succinyl-CoA (R00405, EC 6.2.1.5). Catalysed by succinyl-CoA synthetase alpha subunit: BJK06_09885; succinyl-CoA synthetase beta subunit: BJK06_09880.
8) Succinate <=> Fumarate. Quinone + Succinate <=> Hydroquinone + Fumarate (R02164, EC 1.3.5.1). Catalysed by succinate dehydrogenase flavoprotein subunit: BJK06_14300; succinate dehydrogenase iron-sulfur subunit: BJK06_14295; succinate dehydrogenase cytochrome b subunit: BJK06_14310; succinate dehydrogenase membrane anchor subunit: BJK06_14305.
9) Fumarate <=> (S)-Malate. (S)-Malate <=> Fumarate + H2O (R01082, EC 4.2.1.2). Catalysed by fumarate hydratase, class II: aspA (BJK06_03730).
10) (S)-Malate <=> Oxaloacetate. (S)-Malate + Quinone <=> Oxaloacetate + Hydroquinone (R00361, EC 1.1.5.4). Catalysed by malate dehydrogenase (quinone): BJK06_14065.

[Valine/isoleucine biosynthesis, pyruvate => valine / 2-oxobutanoate => isoleucine (module M00019, complete in this genome)]
1) Pyruvate <=> (S)-2-Acetolactate. (S)-2-Acetolactate + CO2 <=> 2 Pyruvate (R00226, EC 2.2.1.6). Catalysed by acetolactate synthase I/II/III large subunit: BJK06_14850; acetolactate synthase I/III small subunit: BJK06_14855.
2) (S)-2-Acetolactate <=> 3-Hydroxy-3-methyl-2-oxobutanoic acid (R05071, EC 1.1.1.86). Catalysed by ketol-acid reductoisomerase: BJK06_14860.
3) 3-Hydroxy-3-methyl-2-oxobutanoic acid => (R)-2,3-Dihydroxy-3-methylbutanoate. (R)-2,3-Dihydroxy-3-methylbutanoate + NADP+ <=> 3-Hydroxy-3-methyl-2-oxobutanoic acid + NADPH + H+ (R04440, EC 1.1.1.86). Catalysed by ketol-acid reductoisomerase: BJK06_14860.
* Alternative to steps 2-3: (S)-2-Acetolactate => (R)-2,3-Dihydroxy-3-methylbutanoate. (R)-2,3-Dihydroxy-3-methylbutanoate + NADP+ <=> (S)-2-Acetolactate + NADPH + H+ (R04439, EC 1.1.1.86). Catalysed by ketol-acid reductoisomerase: BJK06_14860.
4) (R)-2,3-Dihydroxy-3-methylbutanoate <=> 3-Methyl-2-oxobutanoic acid. (R)-2,3-Dihydroxy-3-methylbutanoate <=> 3-Methyl-2-oxobutanoic acid + H2O (R04441, EC 4.2.1.9). Catalysed by dihydroxy-acid dehydratase: BJK06_14845.
5) 3-Methyl-2-oxobutanoic acid <=> L-Valine. L-Valine + 2-Oxoglutarate <=> 3-Methyl-2-oxobutanoic acid + L-Glutamate (R01214, EC 2.6.1.42). Catalysed by branched-chain amino acid aminotransferase: BJK06_14890.
6) New starting compound: 2-Oxobutanoate <=> (S)-2-Aceto-2-hydroxybutanoate. Pyruvate + 2-Oxobutanoate <=> (S)-2-Aceto-2-hydroxybutanoate + CO2 (R08648, EC 2.2.1.6). Catalysed by acetolactate synthase I/II/III large subunit: BJK06_14850; acetolactate synthase I/III small subunit: BJK06_14855.
7) (S)-2-Aceto-2-hydroxybutanoate <=> (R)-3-Hydroxy-3-methyl-2-oxopentanoate (R05069, EC 1.1.1.86). Catalysed by ketol-acid reductoisomerase: BJK06_14860.
8) (R)-3-Hydroxy-3-methyl-2-oxopentanoate => (R)-2,3-Dihydroxy-3-methylpentanoate. (R)-2,3-Dihydroxy-3-methylpentanoate + NADP+ <=> (R)-3-Hydroxy-3-methyl-2-oxopentanoate + NADPH + H+ (R05068, EC 1.1.1.86). Catalysed by ketol-acid reductoisomerase: BJK06_14860.
9) (R)-2,3-Dihydroxy-3-methylpentanoate <=> (S)-3-Methyl-2-oxopentanoic acid. (R)-2,3-Dihydroxy-3-methylpentanoate <=> (S)-3-Methyl-2-oxopentanoic acid + H2O (R05070, EC 4.2.1.9). Catalysed by dihydroxy-acid dehydratase: BJK06_14845.
10) (S)-3-Methyl-2-oxopentanoic acid <=> L-Isoleucine. L-Isoleucine + 2-Oxoglutarate <=> (S)-3-Methyl-2-oxopentanoic acid + L-Glutamate (R02199, EC 2.6.1.42). Catalysed by branched-chain amino acid aminotransferase: BJK06_14890.

[De novo purine biosynthesis, PRPP + glutamine => IMP (module M00048, complete in this genome)]
1) 5-Phospho-alpha-D-ribose 1-diphosphate + L-Glutamine <=> 5-Phosphoribosylamine. 5-Phosphoribosylamine + Diphosphate + L-Glutamate <=> L-Glutamine + 5-Phospho-alpha-D-ribose 1-diphosphate + H2O (R01072, EC 2.4.2.14). Catalysed by amidophosphoribosyltransferase: BJK06_05245.
2) 5-Phosphoribosylamine <=> 5'-Phosphoribosylglycinamide. ATP + 5-Phosphoribosylamine + Glycine <=> ADP + Orthophosphate + 5'-Phosphoribosylglycinamide (R04144, EC 6.3.4.13). Catalysed by phosphoribosylamine---glycine ligase: BJK06_05265.
3) 5'-Phosphoribosylglycinamide <=> 5'-Phosphoribosyl-N-formylglycinamide. 10-Formyltetrahydrofolate + 5'-Phosphoribosylglycinamide <=> Tetrahydrofolate + 5'-Phosphoribosyl-N-formylglycinamide (R04325, EC 2.1.2.2). Catalysed by phosphoribosylglycinamide formyltransferase 1: BJK06_09900.
4) 5'-Phosphoribosyl-N-formylglycinamide <=> 2-(Formamido)-N1-(5'-phosphoribosyl)acetamidine. ATP + 5'-Phosphoribosyl-N-formylglycinamide + L-Glutamine + H2O <=> ADP + Orthophosphate + 2-(Formamido)-N1-(5'-phosphoribosyl)acetamidine + L-Glutamate (R04463, EC 6.3.5.3). Catalysed by phosphoribosylformylglycinamidine synthase subunit PurS: BJK06_05365; phosphoribosylformylglycinamidine synthase subunit PurQ / glutaminase: BJK06_05370; phosphoribosylformylglycinamidine synthase subunit PurL: BJK06_05375.
5) 2-(Formamido)-N1-(5'-phosphoribosyl)acetamidine <=> Aminoimidazole ribotide. ATP + 2-(Formamido)-N1-(5'-phosphoribosyl)acetamidine <=> ADP + Orthophosphate + Aminoimidazole ribotide (R04208, EC 6.3.3.1). Catalysed by phosphoribosylformylglycinamidine cyclo-ligase: BJK06_05240.
6) Aminoimidazole ribotide <=> 5-Carboxyamino-1-(5-phospho-D-ribosyl)imidazole. ATP + Aminoimidazole ribotide + HCO3- <=> ADP + Orthophosphate + 5-Carboxyamino-1-(5-phospho-D-ribosyl)imidazole (R07404, EC 6.3.4.18). Catalysed by 5-(carboxyamino)imidazole ribonucleotide synthase: BJK06_14455.
7) 5-Carboxyamino-1-(5-phospho-D-ribosyl)imidazole <=> 1-(5-Phospho-D-ribosyl)-5-amino-4-imidazolecarboxylate (R07405, EC 5.4.99.18). Catalysed by 5-(carboxyamino)imidazole ribonucleotide mutase: BJK06_14470.
8) 1-(5-Phospho-D-ribosyl)-5-amino-4-imidazolecarboxylate <=> 1-(5'-Phosphoribosyl)-5-amino-4-(N-succinocarboxamide)-imidazole. ATP + 1-(5-Phospho-D-ribosyl)-5-amino-4-imidazolecarboxylate + L-Aspartate <=> ADP + Orthophosphate + 1-(5'-Phosphoribosyl)-5-amino-4-(N-succinocarboxamide)-imidazole (R04591, EC 6.3.2.6). Catalysed by phosphoribosylaminoimidazole-succinocarboxamide synthase: BJK06_05270.
9) 1-(5'-Phosphoribosyl)-5-amino-4-(N-succinocarboxamide)-imidazole <=> 1-(5'-Phosphoribosyl)-5-amino-4-imidazolecarboxamide. 1-(5'-Phosphoribosyl)-5-amino-4-(N-succinocarboxamide)-imidazole <=> Fumarate + 1-(5'-Phosphoribosyl)-5-amino-4-imidazolecarboxamide (R04559, EC 4.3.2.2). Catalysed by adenylosuccinate lyase: BJK06_06275.
10) 1-(5'-Phosphoribosyl)-5-amino-4-imidazolecarboxamide <=> 1-(5'-Phosphoribosyl)-5-formamido-4-imidazolecarboxamide. 10-Formyltetrahydrofolate + 1-(5'-Phosphoribosyl)-5-amino-4-imidazolecarboxamide <=> Tetrahydrofolate + 1-(5'-Phosphoribosyl)-5-formamido-4-imidazolecarboxamide (R04560, EC 2.1.2.3). Catalysed by phosphoribosylaminoimidazolecarboxamide formyltransferase / IMP cyclohydrolase: BJK06_09905.
11) 1-(5'-Phosphoribosyl)-5-formamido-4-imidazolecarboxamide <=> IMP. IMP + H2O <=> 1-(5'-Phosphoribosyl)-5-formamido-4-imidazolecarboxamide (R01127, EC 3.5.4.10). Catalysed by phosphoribosylaminoimidazolecarboxamide formyltransferase / IMP cyclohydrolase: BJK06_09905.

[Glycolysis (Embden-Meyerhof pathway), glucose => pyruvate (module M00001, complete in this genome)]
1) alpha-D-Glucose <=> alpha-D-Glucose 6-phosphate. ATP + alpha-D-Glucose <=> ADP + alpha-D-Glucose 6-phosphate (R01786, EC 2.7.1.2). Catalysed by glucokinase: BJK06_17605; glucokinase: BJK06_06945, BJK06_08820, BJK06_15495. Alternatively: Polyphosphate + alpha-D-Glucose <=> Polyphosphate + alpha-D-Glucose 6-phosphate (R02189, EC 2.7.1.63). Catalysed by polyphosphate glucokinase: BJK06_16415.
2) alpha-D-Glucose 6-phosphate <=> D-Fructose 6-phosphate. Reaction R13199 (BJK06_00025, BJK06_11735), as in step 9 of module M00004.
3) D-Fructose 6-phosphate <=> D-Fructose 1,6-bisphosphate. ATP + D-Fructose 6-phosphate <=> ADP + D-Fructose 1,6-bisphosphate (R00756, EC 2.7.1.11). Catalysed by ATP-dependent phosphofructokinase / diphosphate-dependent phosphofructokinase: BJK06_07405.
4) D-Fructose 1,6-bisphosphate <=> Glycerone phosphate + D-Glyceraldehyde 3-phosphate (R01068, EC 4.1.2.13). Catalysed by fructose-bisphosphate aldolase, class II: BJK06_03685, BJK06_08805.
5) Glycerone phosphate <=> D-Glyceraldehyde 3-phosphate. D-Glyceraldehyde 3-phosphate <=> Glycerone phosphate (R01015, EC 5.3.1.1). Catalysed by triosephosphate isomerase (TIM): BJK06_00055, BJK06_01755.
6) D-Glyceraldehyde 3-phosphate <=> 3-Phospho-D-glyceroyl phosphate. D-Glyceraldehyde 3-phosphate + Orthophosphate + NAD+ <=> 3-Phospho-D-glyceroyl phosphate + NADH + H+ (R01061, EC 1.2.1.12). Catalysed by glyceraldehyde 3-phosphate dehydrogenase (phosphorylating): BJK06_00065, BJK06_03080.
7) 3-Phospho-D-glyceroyl phosphate <=> 3-Phospho-D-glycerate. ATP + 3-Phospho-D-glycerate <=> ADP + 3-Phospho-D-glyceroyl phosphate (R01512, EC 2.7.2.3). Catalysed by phosphoglycerate kinase: BJK06_00060.
8) 3-Phospho-D-glycerate <=> 2-Phospho-D-glycerate. 2-Phospho-D-glycerate <=> 3-Phospho-D-glycerate (R01518, EC 5.4.2.11). Catalysed by 2,3-bisphosphoglycerate-dependent phosphoglycerate mutase: BJK06_10205.
9) 2-Phospho-D-glycerate <=> Phosphoenolpyruvate. 2-Phospho-D-glycerate <=> Phosphoenolpyruvate + H2O (R00658, EC 4.2.1.11). Catalysed by enolase 1/2/3: BJK06_03835.
10) Phosphoenolpyruvate <=> Pyruvate. ATP + Pyruvate <=> ADP + Phosphoenolpyruvate (R00200, EC 2.7.1.40). Catalysed by pyruvate kinase: BJK06_00210.

[Histidine biosynthesis, PRPP => histidine (module M00026, complete in this genome)]
1) 5-Phospho-alpha-D-ribose 1-diphosphate <=> 1-(5-Phospho-D-ribosyl)-ATP. 1-(5-Phospho-D-ribosyl)-ATP + Diphosphate <=> ATP + 5-Phospho-alpha-D-ribose 1-diphosphate (R01071, EC 2.4.2.17). Catalysed by ATP phosphoribosyltransferase: BJK06_00270.
2) 1-(5-Phospho-D-ribosyl)-ATP <=> Phosphoribosyl-AMP. 1-(5-Phospho-D-ribosyl)-ATP + H2O <=> Phosphoribosyl-AMP + Diphosphate (R04035, EC 3.6.1.31). Catalysed by phosphoribosyl-ATP pyrophosphohydrolase: BJK06_00275.
3) Phosphoribosyl-AMP <=> 5-(5-Phospho-D-ribosylaminoformimino)-1-(5-phosphoribosyl)-imidazole-4-carboxamide. Phosphoribosyl-AMP + H2O <=> 5-(5-Phospho-D-ribosylaminoformimino)-1-(5-phosphoribosyl)-imidazole-4-carboxamide (R04037, EC 3.5.4.19). Catalysed by phosphoribosyl-AMP cyclohydrolase: BJK06_00260.
4) 5-(5-Phospho-D-ribosylaminoformimino)-1-(5-phosphoribosyl)-imidazole-4-carboxamide <=> N-(5'-Phospho-D-1'-ribulosylformimino)-5-amino-1-(5''-phospho-D-ribosyl)-4-imidazolecarboxamide (R04640, EC 5.3.1.16). Catalysed by phosphoribosyl isomerase A: BJK06_02020.
5) N-(5'-Phospho-D-1'-ribulosylformimino)-5-amino-1-(5''-phospho-D-ribosyl)-4-imidazolecarboxamide <=> D-erythro-1-(Imidazol-4-yl)glycerol 3-phosphate. N-(5'-Phospho-D-1'-ribulosylformimino)-5-amino-1-(5''-phospho-D-ribosyl)-4-imidazolecarboxamide + L-Glutamine <=> D-erythro-1-(Imidazol-4-yl)glycerol 3-phosphate + 1-(5'-Phosphoribosyl)-5-amino-4-imidazolecarboxamide + L-Glutamate (R04558, EC 4.3.2.10). Catalysed by imidazole glycerol-phosphate synthase subunit HisF: BJK06_00265; imidazole glycerol-phosphate synthase subunit HisH: BJK06_02025.
6) D-erythro-1-(Imidazol-4-yl)glycerol 3-phosphate <=> 3-(Imidazol-4-yl)-2-oxopropyl phosphate. D-erythro-1-(Imidazol-4-yl)glycerol 3-phosphate <=> 3-(Imidazol-4-yl)-2-oxopropyl phosphate + H2O (R03457, EC 4.2.1.19). Catalysed by imidazoleglycerol-phosphate dehydratase: BJK06_02030.
7) 3-(Imidazol-4-yl)-2-oxopropyl phosphate <=> L-Histidinol phosphate. L-Histidinol phosphate + 2-Oxoglutarate <=> 3-(Imidazol-4-yl)-2-oxopropyl phosphate + L-Glutamate (R03243, EC 2.6.1.9). Catalysed by histidinol-phosphate aminotransferase: BJK06_02035, BJK06_06260.
8) L-Histidinol phosphate <=> L-Histidinol. L-Histidinol phosphate + H2O <=> L-Histidinol + Orthophosphate (R03013, EC 3.1.3.15). Catalysed by histidinol-phosphatase: BJK06_01155.
9) L-Histidinol <=> L-Histidinal. L-Histidinol + NAD+ <=> L-Histidinal + NADH + H+ (R03012, EC 1.1.1.23). Catalysed by histidinol dehydrogenase: BJK06_15645.
10) L-Histidinal <=> L-Histidine. L-Histidinal + H2O + NAD+ <=> L-Histidine + NADH + H+ (R01163, EC 1.1.1.23). Catalysed by histidinol dehydrogenase: BJK06_15645.

[Lysine biosynthesis, succinyl-DAP pathway, aspartate => lysine (module M00016, complete in this genome)]
1) L-Aspartate <=> 4-Phospho-L-aspartate. ATP + L-Aspartate <=> ADP + 4-Phospho-L-aspartate (R00480, EC 2.7.2.4). Catalysed by aspartate kinase: BJK06_14055.
2) 4-Phospho-L-aspartate <=> L-Aspartate 4-semialdehyde. L-Aspartate 4-semialdehyde + Orthophosphate + NADP+ <=> 4-Phospho-L-aspartate + NADPH + H+ (R02291, EC 1.2.1.11). Catalysed by aspartate-semialdehyde dehydrogenase: BJK06_14060.
3) L-Aspartate 4-semialdehyde <=> (2S,4S)-4-Hydroxy-2,3,4,5-tetrahydrodipicolinate. L-Aspartate 4-semialdehyde + Pyruvate <=> (2S,4S)-4-Hydroxy-2,3,4,5-tetrahydrodipicolinate + H2O (R10147, EC 4.3.3.7). Catalysed by 4-hydroxy-tetrahydrodipicolinate synthase: BJK06_02115.
4) (2S,4S)-4-Hydroxy-2,3,4,5-tetrahydrodipicolinate <=> 2,3,4,5-Tetrahydrodipicolinate. 2,3,4,5-Tetrahydrodipicolinate + NAD+ + H2O <=> (2S,4S)-4-Hydroxy-2,3,4,5-tetrahydrodipicolinate + NADH + H+ (R04198, EC 1.17.1.8). Catalysed by 4-hydroxy-tetrahydrodipicolinate reductase: BJK06_02140. Alternatively: 2,3,4,5-Tetrahydrodipicolinate + NADP+ + H2O <=> (2S,4S)-4-Hydroxy-2,3,4,5-tetrahydrodipicolinate + NADPH + H+ (R04199, EC 1.17.1.8). Catalysed by 4-hydroxy-tetrahydrodipicolinate reductase: BJK06_02140.
5) 2,3,4,5-Tetrahydrodipicolinate <=> N-Succinyl-2-L-amino-6-oxoheptanedioate. Succinyl-CoA + 2,3,4,5-Tetrahydrodipicolinate + H2O <=> CoA + N-Succinyl-2-L-amino-6-oxoheptanedioate (R04365, EC 2.3.1.117). Catalysed by 2,3,4,5-tetrahydropyridine-2,6-dicarboxylate N-succinyltransferase: BJK06_03400.
6) N-Succinyl-2-L-amino-6-oxoheptanedioate <=> N-Succinyl-LL-2,6-diaminoheptanedioate. N-Succinyl-LL-2,6-diaminoheptanedioate + 2-Oxoglutarate <=> N-Succinyl-2-L-amino-6-oxoheptanedioate + L-Glutamate (R04475, EC 2.6.1.17). Catalysed by acetylornithine/N-succinyldiaminopimelate aminotransferase: BJK06_10740; N-succinyldiaminopimelate aminotransferase: BJK06_03230.
7) N-Succinyl-LL-2,6-diaminoheptanedioate <=> LL-2,6-Diaminoheptanedioate. N-Succinyl-LL-2,6-diaminoheptanedioate + H2O <=> Succinate + LL-2,6-Diaminoheptanedioate (R02734, EC 3.5.1.18). Catalysed by succinyl-diaminopimelate desuccinylase: BJK06_03395.
8) LL-2,6-Diaminoheptanedioate <=> meso-2,6-Diaminoheptanedioate (R02735, EC 5.1.1.7). Catalysed by diaminopimelate epimerase: BJK06_02060.
9) meso-2,6-Diaminoheptanedioate <=> L-Lysine. meso-2,6-Diaminoheptanedioate <=> L-Lysine + CO2 (R00451, EC 4.1.1.20). Catalysed by diaminopimelate decarboxylase: BJK06_00690.

[Methionine biosynthesis, aspartate => homoserine => methionine (module M00017, complete in this genome)]
1) L-Aspartate <=> 4-Phospho-L-aspartate. Reaction R00480 (BJK06_14055), as in step 1 of module M00016.
2) 4-Phospho-L-aspartate <=> L-Aspartate 4-semialdehyde. Reaction R02291 (BJK06_14060), as in step 2 of module M00016.
3) L-Aspartate 4-semialdehyde <=> L-Homoserine. L-Homoserine + NAD+ <=> L-Aspartate 4-semialdehyde + NADH + H+ (R01773, EC 1.1.1.3). Catalysed by homoserine dehydrogenase: BJK06_00685. Alternatively: L-Homoserine + NADP+ <=> L-Aspartate 4-semialdehyde + NADPH + H+ (R01775, EC 1.1.1.3). Catalysed by homoserine dehydrogenase: BJK06_00685.
4) L-Homoserine <=> O-Succinyl-L-homoserine. Succinyl-CoA + L-Homoserine <=> CoA + O-Succinyl-L-homoserine (R01777, EC 2.3.1.46). Catalysed by homoserine O-acetyltransferase/O-succinyltransferase: BJK06_01045.
5) O-Succinyl-L-homoserine <=> L-Cystathionine. O-Succinyl-L-homoserine + L-Cysteine <=> L-Cystathionine + Succinate (R03260, EC 2.5.1.48). Catalysed by cystathionine gamma-synthase: BJK06_13980.
6) From the product of step 3: L-Homoserine <=> O-Phospho-L-homoserine. ATP + L-Homoserine <=> ADP + O-Phospho-L-homoserine (R01771, EC 2.7.1.39). Catalysed by homoserine kinase: BJK06_00675.
7) O-Phospho-L-homoserine <=> L-Cystathionine. Reaction R13363. No gene is listed for this step.
8) L-Cystathionine <=> L-Homocysteine. L-Cystathionine + H2O <=> L-Homocysteine + Ammonia + Pyruvate (R01286, EC 4.4.1.13). Catalysed by cysteine-S-conjugate beta-lyase: BJK06_03560, BJK06_10020.
9) L-Homocysteine <=> L-Methionine. 5-Methyltetrahydropteroyltri-L-glutamate + L-Homocysteine <=> Tetrahydropteroyltri-L-glutamate + L-Methionine (R04405, EC 2.1.1.14). Catalysed by 5-methyltetrahydropteroyltriglutamate--homocysteine methyltransferase: BJK06_11270, BJK06_16230.

[C5 isoprenoid biosynthesis, non-mevalonate pathway (module M00096, complete in this genome)]
1) D-Glyceraldehyde 3-phosphate + Pyruvate <=> 1-Deoxy-D-xylulose 5-phosphate. Pyruvate + D-Glyceraldehyde 3-phosphate <=> 1-Deoxy-D-xylulose 5-phosphate + CO2 (R05636, EC 2.2.1.7). Catalysed by 1-deoxy-D-xylulose-5-phosphate synthase: BJK06_16570.
2) 1-Deoxy-D-xylulose 5-phosphate <=> 2-C-Methyl-D-erythritol 4-phosphate. 2-C-Methyl-D-erythritol 4-phosphate + NADP+ <=> 1-Deoxy-D-xylulose 5-phosphate + NADPH + H+ (R05688, EC 1.1.1.267). Catalysed by 1-deoxy-D-xylulose-5-phosphate reductoisomerase: BJK06_00525.
3) 2-C-Methyl-D-erythritol 4-phosphate <=> 4-(Cytidine 5'-diphospho)-2-C-methyl-D-erythritol. 2-C-Methyl-D-erythritol 4-phosphate + CTP <=> 4-(Cytidine 5'-diphospho)-2-C-methyl-D-erythritol + Diphosphate (R05633, EC 2.7.7.60). Catalysed by 2-C-methyl-D-erythritol 4-phosphate cytidylyltransferase / 2-C-methyl-D-erythritol 2,4-cyclodiphosphate synthase: BJK06_10240.
4) 4-(Cytidine 5'-diphospho)-2-C-methyl-D-erythritol <=> 2-Phospho-4-(cytidine 5'-diphospho)-2-C-methyl-D-erythritol. 4-(Cytidine 5'-diphospho)-2-C-methyl-D-erythritol + ATP <=> 2-Phospho-4-(cytidine 5'-diphospho)-2-C-methyl-D-erythritol + ADP (R05634, EC 2.7.1.148). Catalysed by 4-diphosphocytidyl-2-C-methyl-D-erythritol kinase: BJK06_12125.
5) 2-Phospho-4-(cytidine 5'-diphospho)-2-C-methyl-D-erythritol <=> 2-C-Methyl-D-erythritol 2,4-cyclodiphosphate. 2-Phospho-4-(cytidine 5'-diphospho)-2-C-methyl-D-erythritol <=> 2-C-Methyl-D-erythritol 2,4-cyclodiphosphate + CMP (R05637, EC 4.6.1.12). Catalysed by 2-C-methyl-D-erythritol 4-phosphate cytidylyltransferase / 2-C-methyl-D-erythritol 2,4-cyclodiphosphate synthase: BJK06_10240.
6) 2-C-Methyl-D-erythritol 2,4-cyclodiphosphate <=> 1-Hydroxy-2-methyl-2-butenyl 4-diphosphate. 2-C-Methyl-D-erythritol 2,4-cyclodiphosphate + 2 Reduced ferredoxin <=> 1-Hydroxy-2-methyl-2-butenyl 4-diphosphate + H2O + 2 Oxidized ferredoxin (R08689, EC 1.17.7.1). Catalysed by (E)-4-hydroxy-3-methylbut-2-enyl-diphosphate synthase: BJK06_00505. Alternatively: 1-Hydroxy-2-methyl-2-butenyl 4-diphosphate + H2O + Oxidized flavodoxin <=> 2-C-Methyl-D-erythritol 2,4-cyclodiphosphate + Reduced flavodoxin (R10859, EC 1.17.7.3). Catalysed by (E)-4-hydroxy-3-methylbut-2-enyl-diphosphate synthase: BJK06_00505.
7) 1-Hydroxy-2-methyl-2-butenyl 4-diphosphate <=> Isopentenyl diphosphate. 1-Hydroxy-2-methyl-2-butenyl 4-diphosphate + 2 Reduced ferredoxin + 2 H+ <=> Isopentenyl diphosphate + 2 Oxidized ferredoxin + H2O (R05884, EC 1.17.7.4). Catalysed by 4-hydroxy-3-methylbut-2-en-1-yl diphosphate reductase: BJK06_03700.
8) Isopentenyl diphosphate <=> Dimethylallyl diphosphate (R01123, EC 5.3.3.2). Catalysed by isopentenyl-diphosphate Delta-isomerase: BJK06_05955.

[Deoxyribonucleotide biosynthesis, ADP/GDP/CDP/UDP => dATP/dGTP/dCTP/dUTP (module M00053, complete in this genome)]
1) ADP <=> dADP. dADP + Thioredoxin disulfide + H2O <=> Thioredoxin + ADP (R02017, EC 1.17.4.1). Catalysed by ribonucleoside-diphosphate reductase alpha chain: BJK06_10960; ribonucleoside-diphosphate reductase beta chain: BJK06_10965.
2) dADP <=> dATP. ATP + dADP <=> ADP + dATP (R01137, EC 2.7.4.6). Catalysed by nucleoside-diphosphate kinase: BJK06_02455.
3) New starting compound: GDP <=> dGDP. dGDP + Thioredoxin disulfide + H2O <=> GDP + Thioredoxin (R02019, EC 1.17.4.1). Catalysed by ribonucleoside-diphosphate reductase alpha chain: BJK06_10960; ribonucleoside-diphosphate reductase beta chain: BJK06_10965.
4) dGDP <=> dGTP. ATP + dGDP <=> ADP + dGTP (R01857, EC 2.7.4.6). Catalysed by nucleoside-diphosphate kinase: BJK06_02455.
5) New starting compound: CDP <=> dCDP. dCDP + Thioredoxin disulfide + H2O <=> Thioredoxin + CDP (R02024, EC 1.17.4.1). Catalysed by ribonucleoside-diphosphate reductase alpha chain: BJK06_10960; ribonucleoside-diphosphate reductase beta chain: BJK06_10965.
6) dCDP <=> dCTP. ATP + dCDP <=> ADP + dCTP (R02326, EC 2.7.4.6). Catalysed by nucleoside-diphosphate kinase: BJK06_02455.
7) New starting compound: UDP <=> dUDP. dUDP + Thioredoxin disulfide + H2O <=> Thioredoxin + UDP (R02018, EC 1.17.4.1). Catalysed by ribonucleoside-diphosphate reductase alpha chain: BJK06_10960; ribonucleoside-diphosphate reductase beta chain: BJK06_10965.
8) dUDP <=> dUTP. ATP + dUDP <=> ADP + dUTP (R02331, EC 2.7.4.6). Catalysed by nucleoside-diphosphate kinase: BJK06_02455.

[Shikimate pathway, phosphoenolpyruvate + erythrose-4P => chorismate (module M00022, complete in this genome)]
1) Phosphoenolpyruvate + D-Erythrose 4-phosphate <=> 2-Dehydro-3-deoxy-D-arabino-heptonate 7-phosphate. Phosphoenolpyruvate + D-Erythrose 4-phosphate + H2O <=> 2-Dehydro-3-deoxy-D-arabino-heptonate 7-phosphate + Orthophosphate (R01826, EC 2.5.1.54). Catalysed by 3-deoxy-7-phosphoheptulonate synthase: BJK06_15505.
2) 2-Dehydro-3-deoxy-D-arabino-heptonate 7-phosphate <=> 3-Dehydroquinate. 2-Dehydro-3-deoxy-D-arabino-heptonate 7-phosphate <=> 3-Dehydroquinate + Orthophosphate (R03083, EC 4.2.3.4). Catalysed by 3-dehydroquinate synthase: BJK06_00400.
3) 3-Dehydroquinate <=> 3-Dehydroshikimate. 3-Dehydroquinate <=> 3-Dehydroshikimate + H2O (R03084, EC 4.2.1.10). Catalysed by 3-dehydroquinate dehydratase II: BJK06_13415.
4) 3-Dehydroshikimate <=> Shikimate. Shikimate + NADP+ <=> 3-Dehydroshikimate + NADPH + H+ (R02413, EC 1.1.1.25). Catalysed by shikimate dehydrogenase: BJK06_08790.
5) Shikimate <=> Shikimate 3-phosphate. ATP + Shikimate <=> ADP + Shikimate 3-phosphate (R02412, EC 2.7.1.71). Catalysed by shikimate kinase: BJK06_00405.
6) Shikimate 3-phosphate <=> 5-O-(1-Carboxyvinyl)-3-phosphoshikimate. Phosphoenolpyruvate + Shikimate 3-phosphate <=> Orthophosphate + 5-O-(1-Carboxyvinyl)-3-phosphoshikimate (R03460, EC 2.5.1.19). Catalysed by 3-phosphoshikimate 1-carboxyvinyltransferase: BJK06_01140.
7) 5-O-(1-Carboxyvinyl)-3-phosphoshikimate <=> Chorismate. 5-O-(1-Carboxyvinyl)-3-phosphoshikimate <=> Chorismate + Orthophosphate (R01714, EC 4.2.3.5). Catalysed by chorismate synthase: BJK06_00410.

[UDP-MurNAc biosynthesis, Fru-6P => UDP-MurNAc (module M00995, complete in this genome)]
1) D-Fructose 6-phosphate <=> D-Glucosamine 6-phosphate. L-Glutamine + D-Fructose 6-phosphate <=> L-Glutamate + D-Glucosamine 6-phosphate (R00768, EC 2.6.1.16). Catalysed by glutamine---fructose-6-phosphate transaminase (isomerizing): BJK06_01165, BJK06_09600.
2) D-Glucosamine 6-phosphate <=> alpha-D-Glucosamine 1-phosphate. alpha-D-Glucosamine 1-phosphate <=> D-Glucosamine 6-phosphate (R02060, EC 5.4.2.10). Catalysed by phosphoglucosamine mutase: BJK06_09585.
3) alpha-D-Glucosamine 1-phosphate <=> N-Acetyl-alpha-D-glucosamine 1-phosphate. Acetyl-CoA + alpha-D-Glucosamine 1-phosphate <=> CoA + N-Acetyl-alpha-D-glucosamine 1-phosphate (R05332, EC 2.3.1.157). Catalysed by bifunctional UDP-N-acetylglucosamine pyrophosphorylase / glucosamine-1-phosphate N-acetyltransferase: BJK06_03985.
4) N-Acetyl-alpha-D-glucosamine 1-phosphate <=> UDP-N-acetyl-alpha-D-glucosamine. UTP + N-Acetyl-alpha-D-glucosamine 1-phosphate <=> Diphosphate + UDP-N-acetyl-alpha-D-glucosamine (R00416, EC 2.7.7.23). Catalysed by bifunctional UDP-N-acetylglucosamine pyrophosphorylase / glucosamine-1-phosphate N-acetyltransferase: BJK06_03985.
